Ascorbate and aldarate metabolism in Salmonella enterica subsp. enterica serovar Javiana str. CFSAN001992
Subsystem of Path2Models BMID000000142227, a genome-scale metabolic model of Salmonella enterica subsp. enterica serovar Javiana str. CFSAN001992. It holds 15 reactions and 34 genes.
The model assigns no subsystems; reactions are grouped by the KEGG pathway of their KEGG reaction, so a group may be only a fragment of its pathway. Arrows are two-way because the pipeline did not curate directions.

1. L-ribulose-5-phosphate 4-epimerase (MNXR4588_i), EC 5.1.3.4
   D-xylulose 5-phosphate(2-) <=> L-ribulose 5-phosphate(2-)  (intracellular)
   Genes: CFSAN001992_10505 or MetaCyc_GH9O_127_MONOMER or MetaCyc_GH9O_4557_MONOMER or MetaCyc_GH9O_5511_MONOMER

2. L-ribulose-5-phosphate 3-epimerase (MNXR5347_i), EC 5.-.-.-, 5.1.3.1, 5.1.3.22
   L-xylulose 5-phosphate(2-) <=> L-ribulose 5-phosphate(2-)  (intracellular)
   Genes: CFSAN001992_15265 or CFSAN001992_11945 or MetaCyc_GH9O_4556_MONOMER or MetaCyc_GH9O_5510_MONOMER

3. 3-Dehydro-L-gulonate:NADP+ 2-oxidoreductase (MNXR5409_i), EC 1.1.1.130
   H(+) + NADPH + 2,3-diketogulonate <=> NADP(+) + 3-dehydro-L-gulonate  (intracellular)
   Genes: CFSAN001992_15305

4. ATP:3-dehydro-L-gulonate 6-phosphotransferase (MNXR165_i), EC 2.7.1.53
   H(+) + 3-dehydro-L-gulonate 6-phosphate + ADP <=> ATP + 3-dehydro-L-gulonate  (intracellular)
   Genes: CFSAN001992_15275 or MetaCyc_GH9O_4554_MONOMER

5. 3-Dehydro-L-gulonate:NAD+ 2-oxidoreductase (MNXR1722_i), EC 1.1.1.130
   H(+) + NADH(2-) + 2,3-diketogulonate <=> 3-dehydro-L-gulonate + NAD(+)  (intracellular)
   Genes: CFSAN001992_15305 or MetaCyc_GH9O_4548_MONOMER

6. UDP-glucose:NAD+ 6-oxidoreductase (MNXR24865_i), EC 1.1.1.22
   H2O + UDP-D-glucose(2-) + 2 NAD(+) <=> 3 H(+) + 2 NADH(2-) + UDP-alpha-D-glucuronate(3-)  (intracellular)
   Genes: CFSAN001992_01030

7. R07671 (MNXR60472_i), EC 2.7.1.69
   ascorbate + Protein N(pi)-phospho-L-histidine <=> Protein histidine + L-ascorbate-6-phosphate  (intracellular)
   Genes: CFSAN001992_07015 or CFSAN001992_07020 or CFSAN001992_10105 or CFSAN001992_11955 or CFSAN001992_11960 or CFSAN001992_11965 or CFSAN001992_21865 or CFSAN001992_21870 or CFSAN001992_21875

8. R07677 (MNXR30752_i), EC 3.1.1.-
   H2O + L-ascorbate-6-phosphate <=> H(+) + 3-dehydro-L-gulonate 6-phosphate  (intracellular)
   Genes: CFSAN001992_11970 or MetaCyc_GH9O_5505_MONOMER

9. 3-dehydro-L-gulonate-6-phosphate carboxy-lyase (MNXR3177_i), EC 4.1.1.85
   H(+) + 3-dehydro-L-gulonate 6-phosphate <=> L-xylulose 5-phosphate(2-) + CO(2)  (intracellular)
   Genes: CFSAN001992_15270 or CFSAN001992_11950 or MetaCyc_GH9O_4555_MONOMER or MetaCyc_GH9O_5509_MONOMER

10. R03277 (MNXR6097_i), EC 4.1.2.20
   pyruvate + 2-hydroxy-3-oxopropanoate <=> 2-dehydro-3-deoxy-D-glucarate(2-)  (intracellular)
   Genes: CFSAN001992_17290

11. D-glucarate hydro-lyase (MNXR17798_i), EC 4.2.1.40
   H2O + 2-dehydro-3-deoxy-D-glucarate(2-) <=> D-glucarate  (intracellular)
   Genes: CFSAN001992_18765

12. D-Glucarate hydro-lyase (MNXR2675_i), EC 4.2.1.40
   H2O + 5-dehydro-4-deoxy-D-glucarate(2-) <=> D-glucarate  (intracellular)
   Genes: CFSAN001992_18765 or MetaCyc_GH9O_3672_MONOMER

13. 5-Dehydro-4-deoxy-D-glucarate tartronate-semialdehyde-lyase (MNXR2674_i), EC 4.1.2.20
   pyruvate + 2-hydroxy-3-oxopropanoate <=> 5-dehydro-4-deoxy-D-glucarate(2-)  (intracellular)
   Genes: CFSAN001992_17290 or MetaCyc_GH9O_4045_MONOMER

14. galactarate hydro-lyase (5-dehydro-4-deoxy-D-glucarate-forming) (MNXR2498_i), EC 4.2.1.42
   H2O + 5-dehydro-4-deoxy-D-glucarate(2-) <=> D-galactarate  (intracellular)
   Genes: CFSAN001992_17285 or MetaCyc_GH9O_4049_MONOMER

15. R07674 (MNXR26627_i), EC 3.1.3.-
   H2O + L-galactose 1-phosphate(2-) <=> L-galactopyranose + phosphate  (intracellular)

Genes: CFSAN001992_15270, CFSAN001992_11950, MetaCyc_GH9O_4555_MONOMER, MetaCyc_GH9O_5509_MONOMER, CFSAN001992_15275, MetaCyc_GH9O_4554_MONOMER, CFSAN001992_10505, MetaCyc_GH9O_127_MONOMER, MetaCyc_GH9O_4557_MONOMER, MetaCyc_GH9O_5511_MONOMER, CFSAN001992_15265, CFSAN001992_11945, MetaCyc_GH9O_4556_MONOMER, MetaCyc_GH9O_5510_MONOMER, CFSAN001992_01030, CFSAN001992_15305, MetaCyc_GH9O_4548_MONOMER, CFSAN001992_07015, CFSAN001992_07020, CFSAN001992_10105, CFSAN001992_11955, CFSAN001992_11960, CFSAN001992_11965, CFSAN001992_21865, CFSAN001992_21870, CFSAN001992_21875, CFSAN001992_11970, MetaCyc_GH9O_5505_MONOMER, CFSAN001992_17290, CFSAN001992_18765, MetaCyc_GH9O_3672_MONOMER, MetaCyc_GH9O_4045_MONOMER, CFSAN001992_17285, MetaCyc_GH9O_4049_MONOMER